515621.3 (emmamglass/PATHGENN): Benzoate degradation
Organism: Clostridium botulinum Ba4 str. 657
3 reactions and 3 genes.
The model file names no subsystems; reactions are grouped by the subsystem or pathway that their identifiers have in BiGG, VMH, KEGG or MetaCyc, so a group may be only a fragment of its pathway.
Identifiers like gsu:GSU1313 are KEGG genes, often of other species, which seem to stand in for this genome's matching genes.

- 4-Carboxymuconolactone + H+ -> 3-oxoadipate-enol-lactone + CO2 in the cytosol. 4-Carboxymuconolactone carboxy-lyase (EC 4.1.1.44), encoded by gsu:GSU1313.
- 3-oxoadipate-enol-lactone + H2O <-> 3-Oxoadipate + H+ in the cytosol. 4-Carboxymethylbut-3-en-4-olide enol-lactonohydrolase (EC 3.1.1.24), encoded by flu:CHH17_10350.
- NADPH + H+ + Acetoacetyl-CoA <-> (S)-3-Hydroxybutyryl-CoA + NADP in the cytosol. (S)-3-Hydroxybutanoyl-CoA:NADP+ oxidoreductase (EC 1.1.1.157), encoded by cbi:CLJ_B3473.